One subsystem of e_coli_core (jccvila/Estrelaetal2021_FunctionalAttractors), a genome-scale metabolic model of Escherichia coli str. K-12 substr. MG1655: 6 reactions and 7 genes.
The model file names no subsystems; reactions are grouped by the subsystem or pathway that their identifiers have in BiGG, VMH, KEGG or MetaCyc, so a group may be only a fragment of its pathway.

1. Isocitrate lyase, EC 4.1.3.1
   Isocitrate + 0.000945176 CAFBA cost fake metabolite => Glyoxylate + Succinate  (cytosol)
   Genes: aceA [b4015]

2. Malate synthase, EC 2.3.3.9
   Acetyl-CoA + Glyoxylate + H2O + 0.000945176 CAFBA cost fake metabolite => Coenzyme A + H+ + L-Malate  (cytosol)
   Genes: aceB [b4014] or glcB [b2976]

3. Malic enzyme (NAD), EC 1.1.1.38, 1.1.1.39
   L-Malate + Nicotinamide adenine dinucleotide + 0.000945176 CAFBA cost fake metabolite => CO2 + Nicotinamide adenine dinucleotide - reduced + Pyruvate  (cytosol)
   Genes: maeA [b1479]

4. Malic enzyme (NADP), EC 1.1.1.40
   L-Malate + Nicotinamide adenine dinucleotide phosphate + 0.000945176 CAFBA cost fake metabolite => CO2 + Nicotinamide adenine dinucleotide phosphate - reduced + Pyruvate  (cytosol)
   Genes: maeB [b2463]

5. Phosphoenolpyruvate carboxylase, EC 4.1.1.31
   CO2 + H2O + Phosphoenolpyruvate + 0.000945176 CAFBA cost fake metabolite => H+ + Oxaloacetate + Phosphate  (cytosol)
   Genes: ppc [b3956]

6. Phosphoenolpyruvate carboxykinase, EC 4.1.1.49
   ATP + Oxaloacetate + 0.000945176 CAFBA cost fake metabolite => ADP + CO2 + Phosphoenolpyruvate  (cytosol)
   Genes: pck [b3403]

Subsystem: Anaplerotic Reactions